A KEGG organism pathway
Organism: Nitratiruptor sp. YY08-10 (Prokaryotes > Bacteria > Campylobacterota > Nitratiruptor)
Derived from the reference map by orthology, which does not show that the pathway is active here.
Only part of this genome's gene assignments is listed here.

Interactions and regulation (reference wiring, genes placed by orthology)
  Key: -> activation, -| inhibition, => induced expression, =| repressed expression, --- binding, -+- dissociation, ..> indirect effect, -/- lost interaction, ... state change.
  NitYY0810_C0663 [cheA] -> NitYY0810_C0291 [cheB] (phosphorylation)
  NitYY0810_C0291 [cheB] -> NitYY0810_C0839 [mcp] (demethylation, inhibition)
  NitYY0810_C0839 [mcp] -> NitYY0810_C0663 [cheA]

Genes
  NitYY0810_C0665: flagellar motor switch protein FliG [K02410]
  NitYY0810_C0839: methyl-accepting chemotaxis protein [K03406]
  NitYY0810_C0663: two-component system, chemotaxis family, sensor kinase CheA [K03407; EC 2.7.13.3]
  NitYY0810_C0291: two-component system, chemotaxis family, protein-glutamate methylesterase/glutaminase [K03412; EC 3.1.1.61, 3.5.1.44]

The pathway described above: Bacterial chemotaxis - Nitratiruptor sp. YY08-10
KEGG pathway nih02030
Class: Cellular Processes > Cell motility
